Iron uptake and metabolism in an organism or community that the file does not name
Subsystem of CH8-bin.22 (IdunBurgos/Enrichment_cultures_GEM_analysis), a genome-scale metabolic model of an organism or community that the file does not name. It holds 4 reactions and 1 gene.
The model file names no subsystems; reactions are grouped by the subsystem or pathway that their identifiers have in BiGG, VMH, KEGG or MetaCyc, so a group may be only a fragment of its pathway.

- Ferrypyoverdine P putida KT2440 specific [extracellular space] + H+ [periplasm] → Ferrypyoverdine P putida KT2440 specific [periplasm] + H+ [cytosol]. Ferrypioverdine  Pputida specific  Ton dependent transport, no gene assigned.
- 2 Ferrypyoverdine P putida KT2440 specific + Reduced pyrroloquinoline-quinone ⇌ 2 Fe2+ + 2 H+ + Pyrroloquinoline-quinone + 2 Pyoverdine P putida specific in the periplasm. Ferrypyoverdine  dissociation reduction  Pputida specific, no gene assigned.
- ATP [cytosol] + H2O [cytosol] + Pyoverdine P putida specific [periplasm] → ADP [cytosol] + H+ [cytosol] + Phosphate [cytosol] + Pyoverdine P putida specific [extracellular space]. Pyoverdine export system, encoded by gene2073.
- Iron (Fe3+) + Pyoverdine P putida specific ⇌ Ferrypyoverdine P putida KT2440 specific in the extracellular space. Ferripyoverdine complex formation  P putida KT2440 specific, spontaneous (no gene).